One subsystem of Model Exported from COBRA Toolbox (emilpaulitz/PCM), a genome-scale metabolic model of an organism or community that the file does not name: 3 reactions and 15 genes.

- alpha-Ketoglutarate, 2-Oxoglutarate + H+, proton + L-Tyrosine ⇌ Glutamate + 3-(4-Hydroxyphenyl)pyruvate in the chloroplast. L-tyrosine:2-oxoglutarate aminotransferase (EC 2.6.1.1, 2.6.1.9), encoded by HHK36_009434 or HHK36_013857 or lcl_JABCRI010000009.1_prot_KAF8400558.1_449 or lcl_JABCRI010000009.1_prot_KAF8400806.1_697 or lcl_JABCRI010000019.1_prot_KAF8388972.1_317.
- O2, oxygen + 3-(4-Hydroxyphenyl)pyruvate → CO2, carbon dioxide + Homogentisate in the chloroplast. 4-hydroxyphenylpyruvate:oxygen oxidoreductase (hydroxylating,decarboxylating); 1.13.11.27, encoded by AT1G06570.
- 2 H+, proton + Fumarate + Acetoacetate → H2O, water + 4-Fumarylacetoacetate in the chloroplast. 4-fumarylacetoacetate fumarylhydrolase (EC 3.7.1.2), encoded by GRMZM2G177937_T02.CDS or GRMZM2G177937_T01.CDS or GRMZM2G177937_T03.CDS or GRMZM2G088305_T01.CDS or GRMZM2G029566_T02.CDS or GRMZM2G093359_T02.CDS or GRMZM2G029566_T01.CDS or GRMZM2G093359_T01.CDS or GRMZM2G029566_T03.CDS. Evidence and GPR from Uniprot or BRENDA

Subsystem: MetaCyc:L-tyrosine degradation I